# Biosynthesis of unsaturated fatty acids - Azospirillum sp. TSH58
KEGG pathway azt01040
Organism: Azospirillum sp. TSH58 (Prokaryotes > Bacteria > Alphaproteobacteria > Azospirillum)
Projected from a reference pathway through KEGG orthologs, so not all of it need apply to this organism.
Only part of this genome's gene assignments is listed here.
Class: Metabolism > Lipid metabolism

## Reactions
- Palmitoyl-CoA => Hexadecanoic acid. Palmitoyl-CoA + H2O <=> CoA + Hexadecanoic acid (R01274, EC 3.1.2.2, 3.1.2.-). Catalysed by acyl-CoA thioesterase I: TSH58p_02995, TSH58p_10385, TSH58p_26785; acyl-CoA thioesterase: TSH58p_29865.
